beta-Alanine metabolism in Rhodotorula toruloides NP11
Subsystem of Rhodosporidium toruloides-GEM_v1.3.0 (ranaabarghout/kinGEMs), a genome-scale metabolic model of Rhodotorula toruloides NP11. It holds 17 reactions and 12 genes.
The model file names no subsystems; reactions are grouped by the subsystem or pathway that their identifiers have in BiGG, VMH, KEGG or MetaCyc, so a group may be only a fragment of its pathway.

1. aldehyde dehydrogenase (acetaldehyde, NADP), EC 1.2.1.4
   acetaldehyde + H2O + NADP(+) -> acetate + 2 H+ + NADPH  (cytoplasm)
   Genes: RHTO_04310 or RHTO_04425 or RHTO_05838
   Note: Included by getModelFromHomology

2. aldehyde dehydrogenase (acetylaldehyde, NAD), EC 1.2.1.5
   acetaldehyde + H2O + NAD -> acetate + 2 H+ + NADH  (mitochondrion)
   Genes: RHTO_02062 or RHTO_04310 or RHTO_04425 or RHTO_05838
   Note: Included by getModelFromHomology

3. aldehyde dehydrogenase (acetylaldehyde, NADP), EC 1.2.1.5
   acetaldehyde + H2O + NADP(+) -> acetate + 2 H+ + NADPH  (mitochondrion)
   Genes: RHTO_02062 or RHTO_04310 or RHTO_04425 or RHTO_05838
   Note: Included by getModelFromHomology

4. aldehyde dehydrogenase (indole-3-acetaldehyde, NAD), EC 1.2.1.5
   H2O + indol-3-ylacetaldehyde + NAD -> 2 H+ + indole-3-acetate + NADH  (mitochondrion)
   Genes: RHTO_02062 or RHTO_04310 or RHTO_04425 or RHTO_05838
   Note: Included by getModelFromHomology

5. aldehyde dehydrogenase (indole-3-acetaldehyde, NADP), EC 1.2.1.4
   H2O + indol-3-ylacetaldehyde + NADP(+) -> 2 H+ + indole-3-acetate + NADPH  (cytoplasm)
   Genes: RHTO_04310 or RHTO_04425 or RHTO_05838
   Note: Included by getModelFromHomology

6. aldehyde dehydrogenase (indole-3-acetaldehyde, NADP), EC 1.2.1.5
   H2O + indol-3-ylacetaldehyde + NADP(+) -> 2 H+ + indole-3-acetate + NADPH  (mitochondrion)
   Genes: RHTO_02062 or RHTO_04310 or RHTO_04425 or RHTO_05838
   Note: Included by getModelFromHomology

7. aldehyde dehydrogenase (phenylacetaldehyde, NAD), EC 1.2.1.3
   H2O + NAD + phenylacetaldehyde -> 2 H+ + NADH + phenylacetic acid  (cytoplasm)
   Genes: RHTO_04310 or RHTO_04425 or RHTO_05838
   Note: Included by getModelFromHomology

8. Aminobutyraldehyde dehydrogenase, EC 1.2.1.5
   4-aminobutanal + H2O + NAD -> gamma-aminobutyrate + 2 H+ + NADH  (mitochondrion)
   Genes: RHTO_02062 or RHTO_04310 or RHTO_04425 or RHTO_05838
   Note: Included by getModelFromHomology

9. spermidine synthase, EC 2.5.1.16
   putrescine + S-adenosylmethioninamine -> 5'-S-methyl-5'-thioadenosine + H+ + spermidine  (cytoplasm)
   Genes: RHTO_04540
   Note: Included by getModelFromHomology

10. spermine synthase, EC 2.5.1.22
   S-adenosylmethioninamine + spermidine -> 5'-S-methyl-5'-thioadenosine + H+ + spermine  (cytoplasm)
   Genes: RHTO_04540
   Note: Included by getModelFromHomology

11. poylamine oxidase, EC 1.5.3.17
   H2O + oxygen + spermine -> 3-aminopropanal + hydrogen peroxide + spermidine  (cytoplasm)
   Genes: RHTO_05237
   Note: Identified from homology, manual curation

12. aldehyde dehydrogenase (3-aminopropanal, NAD), EC 1.2.1.3
   3-aminopropanal + H2O + NAD -> beta-alanine + 2 H+ + NADH  (cytoplasm)
   Genes: RHTO0S_21e01882g or RHTO_04310 or RHTO_04425 or RHTO_05680 or RHTO_05838
   Note: Included by getModelFromHomology

13. pantothenate synthase, EC 6.3.2.1
   (R)-pantoate + ATP + beta-alanine -> (R)-pantothenate + AMP + diphosphate + H+  (cytoplasm)
   Genes: RHTO_03426
   Note: Included by getModelFromHomology

14. acetaldehyde dehydrogenase, EC 1.2.1.3
   acetaldehyde + H2O + NAD -> acetate + H+ + NADH  (cytoplasm)
   Genes: RHTO0S_21e01882g or RHTO_02062 or RHTO_04310 or RHTO_04425 or RHTO_05680 or RHTO_05838
   Note: Included by getModelFromHomology

15. L-aspartate 1-carboxy-lyase (beta-alanine-forming), EC 4.1.1.15
   H+ + L-aspartate -> beta-alanine + CO2  (cytoplasm)
   Genes: RHTO_01440 or RHTO_03701
   Note: Included by getModelFromHomology

16. 4-aminobutyrate transaminase, EC 2.6.1.19
   2-oxoglutarate + gamma-aminobutyrate -> L-glutamate + succinic semialdehyde  (cytoplasm)
   Genes: RHTO_00202
   Note: Included by getModelFromHomology

17. glutamate decarboxylase, EC 4.1.1.15
   H+ + L-glutamate -> CO2 + gamma-aminobutyrate  (cytoplasm)
   Genes: RHTO_01440
   Note: Included by getModelFromHomology

Genes: RHTO_00202, RHTO0S_21e01882g, RHTO_04310, RHTO_04425, RHTO_05680, RHTO_05838, RHTO_02062, RHTO_01440, RHTO_03426, RHTO_05237, RHTO_04540, RHTO_03701